Pathway: Valine, leucine and isoleucine degradation - Bacillus sp. KICET-1
KEGG pathway baki00280
Organism: Bacillus sp. KICET-1
Derived from the reference map by orthology, which does not show that the pathway is active here.
Only part of this genome's gene assignments is listed here.
Class: Metabolism > Amino acid metabolism

[Reactions]
  Enzyme N6-(dihydrolipoyl)lysine => Enzyme N6-(lipoyl)lysine. Enzyme N6-(dihydrolipoyl)lysine + NAD+ <=> Enzyme N6-(lipoyl)lysine + NADH + H+ (R07618, EC 1.8.1.4). Catalysed by dihydrolipoyl dehydrogenase: lpdA (OVA33_13005), lpdA (OVA33_17435).
